Polyprenyl Metabolism in an organism or community that the file does not name
Subsystem of SRR9222463.asm1 (Gibbons-Lab/2021_microbiome_course_data), a genome-scale metabolic model of an organism or community that the file does not name. It holds 6 reactions and 3 genes.
The model file names no subsystems; reactions are grouped by the subsystem or pathway that their identifiers have in BiGG, VMH, KEGG or MetaCyc, so a group may be only a fragment of its pathway.

reaction | equation | compartment | EC | gene rule | PMID
HMEDS | 2-C-methyl-D-erythritol 2,4-cyclodiphosphate + 2 Reduced ferredoxin -> 2 Oxidized ferredoxin + H2O + Hmbpp c | cytosol | - | k79_177_59 | -
HMEDR | 2 H+ + Hmbpp c + Nicotinamide adenine dinucleotide - reduced -> H2O + Isopentenyl diphosphate + Nicotinamide adenine dinucleotide | cytosol | - | - | -
Decaprenyl synthase | Farnesyl diphosphate + 7 Isopentenyl diphosphate -> All trans Decaprenyl diphosphate + 7 Diphosphate | cytosol | 2.5.1.91 | k79_104_14 or k79_12_2 | -
Undecaprenyl-diphosphate synthase | All trans Decaprenyl diphosphate + Isopentenyl diphosphate + H+ -> Diphosphate + Undecaprenyl diphosphate | cytosol | - | k79_104_14 | -
IPDPUDCT | Geranylgeranyl diphosphate + 7 Isopentenyl diphosphate + H+ -> 7 Diphosphate + Undecaprenyl diphosphate | cytosol | - | k79_104_14 | -
2C-methyl-D-erythritol 2,4 cyclodiphosphate dehydratase | 2-C-methyl-D-erythritol 2,4-cyclodiphosphate + H+ -> 1-hydroxy-2-methyl-2-(E)-butenyl 4-diphosphate + H2O | cytosol | - | k79_177_59 | -